One subsystem of KBase model GCF_000012925.1, a genome-scale metabolic model of Geobacter metallireducens GS-15: 9 reactions and 29 genes.
The model file names no subsystems; reactions are grouped by the subsystem or pathway that their identifiers have in BiGG, VMH, KEGG or MetaCyc, so a group may be only a fragment of its pathway.

1. hydrogenase (ubiquinone-8: 2 protons), EC 1.18.99.1
   2 H+ [cytosol] + H2 [cytosol] + Ubiquinone-8 [cytosol] → 2 H+ [extracellular space] + Ubiquinol-8 [cytosol]
   Genes: GMET_RS01865 and GMET_RS09750 and GMET_RS13050 and GMET_RS01870 and GMET_RS13055

2. succinate dehyrdogenase
   FADH2 + Ubiquinone-8 → FAD + H+ + Ubiquinol-8  (cytosol)
   Genes: GMET_RS01550 and GMET_RS12060 and GMET_RS12065 and GMET_RS01545

3. quinone reductase, EC 1.6.5.2, 1.6.5.3
   NADH + H+ + 2-Demethylmenaquinone 8 → NAD + 2-Demethylmenaquinol 8  (cytosol)
   Genes: GMET_RS15250

4. formate dehydrogenase (quinone-8: 2 protons), EC 1.2.2.1
   Formate [cytosol] + 3 H+ [cytosol] + Ubiquinone-8 [cytosol] → CO2 [cytosol] + 2 H+ [extracellular space] + Ubiquinol-8 [cytosol]
   Genes: GMET_RS05320 and GMET_RS05315 and GMET_RS05310

5. Nitrate reductase (Ubiquinol-8), EC 1.7.99.4
   2 H+ [cytosol] + Nitrate [cytosol] + Ubiquinol-8 [cytosol] → H2O [cytosol] + 2 H+ [extracellular space] + Nitrite [cytosol] + Ubiquinone-8 [cytosol]
   Genes: GMET_RS01660 and GMET_RS05110 and GMET_RS05105 and GMET_RS01655 and GMET_RS01645 and GMET_RS01650 and GMET_RS05100

6. Nitrate reductase (Menaquinol-8)
   2 H+ [cytosol] + Nitrate [cytosol] + Menaquinol 8 [cytosol] ⇌ H2O [cytosol] + 2 H+ [extracellular space] + Nitrite [cytosol] + Menaquinone 8 [cytosol]
   Genes: GMET_RS01660 and GMET_RS05110 and GMET_RS05105 and GMET_RS01655 and GMET_RS01645 and GMET_RS01650 and GMET_RS05100

7. NADH dehydrogenase (menaquinone-8 & 0 protons), EC 1.6.5.3
   NADH + H+ + Menaquinone 8 → NAD + Menaquinol 8  (cytosol)
   Genes: GMET_RS15250

8. cytochrome oxidase bd (menaquinol-8: 2 protons)
   0.5 O2 [cytosol] + 2 H+ [cytosol] + Menaquinol 8 [cytosol] → H2O [cytosol] + 2 H+ [extracellular space] + Menaquinone 8 [cytosol]
   Genes: (GMET_RS09715 and GMET_RS10680) or GMET_RS09750 or (GMET_RS02685 and GMET_RS10690 and GMET_RS09710) or GMET_RS09745 or GMET_RS12070 or GMET_RS01555

9. glycerol-3-phosphate dehydrogenase (menaquinone-8), EC 1.1.99.5
   Glycerol-3-phosphate + Menaquinone 8 → Glycerone-phosphate + Menaquinol 8  (cytosol)
   Genes: GMET_RS08440

Genes: GMET_RS01865, GMET_RS09750, GMET_RS13050, GMET_RS01870, GMET_RS13055, GMET_RS01550, GMET_RS12060, GMET_RS12065, GMET_RS01545, GMET_RS15250, GMET_RS05320, GMET_RS05315, GMET_RS05310, GMET_RS08440, GMET_RS01660, GMET_RS05110, GMET_RS05105, GMET_RS01655, GMET_RS01645, GMET_RS01650, GMET_RS05100, GMET_RS09715, GMET_RS10680, GMET_RS02685, GMET_RS10690, GMET_RS09710, GMET_RS09745, GMET_RS12070, GMET_RS01555

Subsystem: Oxidative Phosphorylation